Cecum.out.p_ctg.gfa.seq.fa.len.circular.fa.152 (ParkinsonLab/ChickenGIT_modeling): NAD de novo biosynthesis IV (anaerobic)
Organism: an organism or community that the file does not name
6 reactions and 3 genes.

1. ATP:nicotinamide-nucleotide adenylyltransferase (rxn00105_c0), EC 2.7.7.18
   ATP + Nicotinamide ribonucleotide <=> PPi + NAD  (cytosol)
   KEGG R00137; MetaNetX MNXR95841

2. glycerone phosphate:iminosuccinate alkyltransferase (cyclizing) (rxn02988_c0), EC 2.5.1.72
   Iminoaspartate + Glycerone-phosphate => 2 H2O + Phosphate + Quinolinate  (cytosol)
   Genes: Cecum_out_p_ctg_gfa_seq_fa_len_circular__1834800_1833919
   KEGG R04292; MetaNetX MNXR103400

3. Nicotinate-nucleotide:pyrophosphate phosphoribosyltransferase (carboxylating) (rxn02402_c0), EC 2.4.2.19
   H+ + PRPP + Quinolinate => CO2 + PPi + Nicotinate ribonucleotide  (cytosol)
   Genes: Cecum_out_p_ctg_gfa_seq_fa_len_circular__1445847_1444966
   KEGG R03348; MetaNetX MNXR101980

4. ATP:nicotinamide-nucleotide adenylyltransferase (rxn02155_c0), EC 2.7.7.18
   ATP + Nicotinate ribonucleotide <=> PPi + Deamido-NAD  (cytosol)
   KEGG R03005; MetaNetX MNXR101978

5. deamido-NAD+:ammonia ligase (AMP-forming) (rxn00138_c0), EC 6.3.5.1
   ATP + NH3 + Deamido-NAD => 2 H+ + AMP + PPi + NAD  (cytosol)
   Genes: Cecum_out_p_ctg_gfa_seq_fa_len_circular__403592_405439
   KEGG R00189; MetaNetX MNXR101897

6. Deamido-NAD+:L-glutamine amido-ligase (AMP-forming) (rxn00190_c0), EC 6.3.5.1
   H2O + ATP + Deamido-NAD + L-Glutamine => 2 H+ + AMP + PPi + NAD + L-Glutamate  (cytosol)
   Genes: Cecum_out_p_ctg_gfa_seq_fa_len_circular__403592_405439
   KEGG R00257; MetaNetX MNXR97678